A KEGG organism pathway
Organism: Pseudomonas aeruginosa YL84 (Prokaryotes > Bacteria > other Gammaproteobacteria > Pseudomonas)
The steps and any description are KEGG's general ones. This genome's genes are matched to them by orthology.

## Reactions
  Hydrogen selenide => Selenophosphoric acid. ATP + Hydrogen selenide + H2O <=> AMP + Selenophosphoric acid + Orthophosphate (R03595, EC 2.7.9.3). Catalysed by selenide, water dikinase: AI22_16175.
  L-Seryl-tRNA(Sec) + Selenophosphoric acid => L-Selenocysteinyl-tRNA(Sec). L-Seryl-tRNA(Sec) + Selenophosphoric acid <=> L-Selenocysteinyl-tRNA(Sec) + Orthophosphate (R08219, EC 2.9.1.1). Catalysed by L-seryl-tRNA(Ser) seleniumtransferase: AI22_07870.
  Selenate => Adenylyl selenate. ATP + Selenate <=> Diphosphate + Adenylyl selenate (R04929, EC 2.7.7.4). Catalysed by bifunctional enzyme CysN/CysC: AI22_09940; sulfate adenylyltransferase subunit 2: AI22_09935.
  Se-Methyl-L-selenocysteine => Methaneselenol. Se-Methyl-L-selenocysteine + H2O <=> Pyruvate + Ammonia + Methaneselenol (R09366, EC 4.4.1.1). Catalysed by cystathionine gamma-lyase: AI22_01870.
  Selenohomocysteine => L-Selenomethionine. Selenohomocysteine + 5-Methyltetrahydropteroyltri-L-glutamate <=> L-Selenomethionine + Tetrahydropteroyltri-L-glutamate (R09365, EC 2.1.1.13, 2.1.1.14). Catalysed by 5-methyltetrahydrofolate--homocysteine methyltransferase: metH (AI22_17255); 5-methyltetrahydropteroyltriglutamate--homocysteine methyltransferase: AI22_17695.
  L-Selenomethionine => Methaneselenol. L-Selenomethionine + H2O <=> Methaneselenol + Ammonia + 2-Oxobutanoate (R04770, EC 4.4.1.1). Catalysed by cystathionine gamma-lyase: AI22_01870.
  L-Selenomethionine => Selenomethionyl-tRNA(Met). ATP + L-Selenomethionine + tRNA(Met) <=> AMP + Diphosphate + Selenomethionyl-tRNA(Met) (R04773, EC 6.1.1.10). Catalysed by methionyl-tRNA synthetase: metG (AI22_25995).
  Selenite => Hydrogen selenide. Hydrogen selenide + 3 NADP+ + 3 H2O <=> Selenite + 3 NADPH + 5 H+ (R03596, EC 1.8.1.9). Catalysed by thioredoxin reductase (NADPH): AI22_21385.
  Methylselenic acid => Methaneselenol. 2 NADPH + 2 H+ + Methylselenic acid <=> 2 NADP+ + 2 H2O + Methaneselenol (R09372, EC 1.8.1.9). Catalysed by thioredoxin reductase (NADPH): AI22_21385.

This pathway is Selenocompound metabolism - Pseudomonas aeruginosa YL84.
KEGG pathway paeg00450
Class: Metabolism > Metabolism of other amino acids
